One subsystem of 2702.107 (emmamglass/Gardnerella_Pangenome), a genome-scale metabolic model of Gardnerella vaginalis: 5 reactions and 5 genes.
The model file names no subsystems; reactions are grouped by the subsystem or pathway that their identifiers have in BiGG, VMH, KEGG or MetaCyc, so a group may be only a fragment of its pathway.
Gene identifiers with a prefix, such as mtv:RVBD_0781, appear to be sequence matches in KEGG and can belong to other species.

1. 3,4-Dihydroxy-L-Phenylalanine:Oxygen 4,5-Oxidoreductase (Recyclizing), EC 1.13.11.-, 1.13.11.29
   O2 + L-Dopa => 4-(L-Alanin-3-yl)-2-hydroxy-cis,cis-muconate 6-semialdehyde + H+  (cytosol)
   Genes: mtv:RVBD_0781

2. 3,4-Dihydroxyphenylglycolaldehyde Reductase, EC 1.1.1.1
   3,4-Dihydroxymandelaldehyde + NADH + H+ <=> 3,4-Dihydroxyphenylethyleneglycol + NAD  (cytosol)
   Genes: gvg:HMPREF0421_21285 or gvg:HMPREF0421_20841

3. 5-Oxopent-3-ene-1,2,5-tricarboxylate carboxy-lyase, EC 4.1.1.68
   5-Carboxy-2-oxohept-3-enedioate + H+ => 2-Hydroxyhepta-2,4-dienedioate + CO2  (cytosol)
   Genes: aad:TC41_0457

4. rxn02885, EC 5.3.2.M1, 5.3.3.-
   2-Oxohept-3-enedioate <=> 2-Hydroxyhepta-2,4-dienedioate  (cytosol)
   Genes: aad:TC41_0457

5. 3-(4-Hydroxyphenyl)pyruvate keto-enol-isomerase, EC 5.3.2.1
   p-hydroxyphenylpyruvate => 4-Hydroxy-enol-phenylpyruvate  (cytosol)
   Genes: nop:Nos7524_1812

Genes: mtv:RVBD_0781, gvg:HMPREF0421_21285, gvg:HMPREF0421_20841, aad:TC41_0457, nop:Nos7524_1812

Subsystem: Tyrosine metabolism